ViNE_precursor (diCenzo-GC/ViNE_Reconstruction): tRNA charging (part 2 of 2)
Organism: an organism or community that the file does not name
133 reactions and 490 genes.

reaction | equation | compartment | EC | gene rule | PMID
NoduleIId_PROLINE--TRNA-LIGASE-RXN_C: proline—tRNA ligase | NoduleIId_PRO-tRNAs + NoduleIId_ATP + NoduleIId_PRO -> NoduleIId_Charged-PRO-tRNAs + NoduleIId_AMP + NoduleIId_PPI | C | - | NoduleIId_MtrunA17Chr7g0270811 or NoduleIId_MtrunA17Chr3g0143331 or NoduleIId_MtrunA17Chr3g0096421 or NoduleIId_MtrunA17Chr3g0096431 or NoduleIId_MtrunA17Chr3g0143341 or NoduleIId_MtrunA17Chr1g0193431 | -
NoduleIId_SERINE--TRNA-LIGASE-RXN_C: serine—tRNA ligase | NoduleIId_SER-tRNAs + NoduleIId_ATP + NoduleIId_SER -> NoduleIId_Charged-SER-tRNAs + NoduleIId_AMP + NoduleIId_PPI | C | - | NoduleIId_MtrunA17Chr3g0132361 or NoduleIId_MtrunA17Chr7g0225211 or NoduleIId_MtrunA17Chr1g0191801 | -
NoduleIId_THREONINE--TRNA-LIGASE-RXN_C: threonine—tRNA ligase | NoduleIId_THR-tRNAs + NoduleIId_ATP + NoduleIId_THR -> NoduleIId_Charged-THR-tRNAs + NoduleIId_AMP + NoduleIId_PPI | C | - | NoduleIId_MtrunA17Chr5g0413861 or NoduleIId_MtrunA17Chr3g0117181 | -
NoduleIId_TRYPTOPHAN--TRNA-LIGASE-RXN_C: tryptophan—tRNA ligase | NoduleIId_TRP-tRNAs + NoduleIId_ATP + NoduleIId_TRP -> NoduleIId_Charged-TRP-tRNAs + NoduleIId_AMP + NoduleIId_PPI | C | - | NoduleIId_MtrunA17Chr8g0335861 or NoduleIId_MtrunA17Chr3g0140521 | -
NoduleIId_TYROSINE--TRNA-LIGASE-RXN_C: tyrosine—tRNA ligase | NoduleIId_TYR-tRNAs + NoduleIId_ATP + NoduleIId_TYR -> NoduleIId_Charged-TYR-tRNAs + NoduleIId_AMP + NoduleIId_PPI | C | - | NoduleIId_MtrunA17Chr1g0173201 or NoduleIId_MtrunA17Chr1g0173211 or NoduleIId_MtrunA17Chr3g0106951 or NoduleIId_MtrunA17Chr1g0146441 or NoduleIId_MtrunA17Chr1g0146451 or NoduleIId_MtrunA17Chr1g0146461 | -
NoduleIId_VALINE--TRNA-LIGASE-RXN_C: valine—tRNA ligase | NoduleIId_VAL-tRNAs + NoduleIId_ATP + NoduleIId_VAL -> NoduleIId_Charged-VAL-tRNAs + NoduleIId_AMP + NoduleIId_PPI | C | - | NoduleIId_MtrunA17Chr6g0460871 or NoduleIId_MtrunA17Chr1g0203871 | -
NoduleIIp_ALANINE--TRNA-LIGASE-RXN_C: alanine—tRNA ligase | NoduleIIp_ALA-tRNAs + NoduleIIp_ATP + NoduleIIp_L-ALPHA-ALANINE -> NoduleIIp_Charged-ALA-tRNAs + NoduleIIp_AMP + NoduleIIp_PPI | C | - | NoduleIIp_MtrunA17Chr4g0038031 or NoduleIIp_MtrunA17Chr3g0145961 or NoduleIIp_MtrunA17Chr4g0067311 or NoduleIIp_MtrunA17Chr4g0069041 or NoduleIIp_MtrunA17Chr4g0038011 | -
NoduleIIp_ARGININE--TRNA-LIGASE-RXN_C: arginine—tRNA ligase | NoduleIIp_ARG-tRNAs + NoduleIIp_ATP + NoduleIIp_ARG -> NoduleIIp_Charged-ARG-tRNAs + NoduleIIp_AMP + NoduleIIp_PPI | C | - | NoduleIIp_MtrunA17Chr1g0206941 or NoduleIIp_MtrunA17Chr5g0400791 or NoduleIIp_MtrunA17Chr3g0140571 | -
NoduleIIp_ASPARAGINE--TRNA-LIGASE-RXN_C: asparagine—tRNA ligase | NoduleIIp_ASN-tRNAs + NoduleIIp_ATP + NoduleIIp_ASN -> NoduleIIp_Charged-ASN-tRNAs + NoduleIIp_AMP + NoduleIIp_PPI | C | - | NoduleIIp_MtrunA17Chr7g0263951 or NoduleIIp_MtrunA17Chr8g0389541 | -
NoduleIIp_ASPARTATE--TRNA-LIGASE-RXN_C: aspartate—tRNA ligase | NoduleIIp_ASP-tRNAs + NoduleIIp_ATP + NoduleIIp_L-ASPARTATE -> NoduleIIp_Charged-ASP-tRNAs + NoduleIIp_AMP + NoduleIIp_PPI | C | - | NoduleIIp_MtrunA17Chr4g0025921 or NoduleIIp_MtrunA17Chr5g0410321 or NoduleIIp_MtrunA17Chr1g0211491 or NoduleIIp_MtrunA17Chr4R0176980 or NoduleIIp_MtrunA17Chr4g0025931 or NoduleIIp_MtrunA17Chr1g0150111 | -
NoduleIIp_CYSTEINE--TRNA-LIGASE-RXN_C: cysteine—tRNA ligase | NoduleIIp_CYS-tRNAs + NoduleIIp_ATP + NoduleIIp_CYS -> NoduleIIp_Charged-CYS-tRNAs + NoduleIIp_AMP + NoduleIIp_PPI | C | - | NoduleIIp_MtrunA17Chr6g0479561 or NoduleIIp_MtrunA17Chr6g0479571 or NoduleIIp_MtrunA17Chr1R0284400 or NoduleIIp_MtrunA17Chr1g0209571 | -
NoduleIIp_GLUTAMINE--TRNA-LIGASE-RXN_C: glutamine—tRNA ligase | NoduleIIp_GLN-tRNAs + NoduleIIp_ATP + NoduleIIp_GLN -> NoduleIIp_Charged-GLN-tRNAs + NoduleIIp_AMP + NoduleIIp_PPI | C | - | NoduleIIp_MtrunA17Chr1g0209631 | -
NoduleIIp_GLYCINE--TRNA-LIGASE-RXN_C: glycine—tRNA ligase | NoduleIIp_GLY-tRNAs + NoduleIIp_ATP + NoduleIIp_GLY -> NoduleIIp_Charged-GLY-tRNAs + NoduleIIp_AMP + NoduleIIp_PPI | C | - | NoduleIIp_MtrunA17Chr8g0335451 or NoduleIIp_MtrunA17Chr3g0078251 or NoduleIIp_MtrunA17Chr3g0078261 or NoduleIIp_MtrunA17Chr7g0214821 | -
NoduleIIp_HISTIDINE--TRNA-LIGASE-RXN_C: histidine—tRNA ligase | NoduleIIp_HIS-tRNAs + NoduleIIp_ATP + NoduleIIp_HIS -> NoduleIIp_Charged-HIS-tRNAs + NoduleIIp_AMP + NoduleIIp_PPI | C | - | NoduleIIp_MtrunA17Chr7g0264611 or NoduleIIp_MtrunA17Chr1g0177811 or NoduleIIp_MtrunA17Chr4g0033521 or NoduleIIp_MtrunA17Chr5g0443461 or NoduleIIp_MtrunA17Chr1g0177821 or NoduleIIp_MtrunA17Chr7g0218231 or NoduleIIp_MtrunA17Chr7g0218241 | -
NoduleIIp_ISOLEUCINE--TRNA-LIGASE-RXN_C: isoleucine—tRNA ligase | NoduleIIp_ILE-tRNAs + NoduleIIp_ATP + NoduleIIp_ILE -> NoduleIIp_Charged-ILE-tRNAs + NoduleIIp_AMP + NoduleIIp_PPI | C | - | NoduleIIp_MtrunA17Chr4g0039191 or NoduleIIp_MtrunA17Chr2g0295941 | -
NoduleIIp_LEUCINE--TRNA-LIGASE-RXN_C: leucine—tRNA ligase | NoduleIIp_LEU-tRNAs + NoduleIIp_ATP + NoduleIIp_LEU -> NoduleIIp_Charged-LEU-tRNAs + NoduleIIp_AMP + NoduleIIp_PPI | C | - | NoduleIIp_MtrunA17Chr4g0075251 or NoduleIIp_MtrunA17Chr3g0101981 or NoduleIIp_MtrunA17Chr7g0214721 | -
NoduleIIp_LYSINE--TRNA-LIGASE-RXN_C: lysine—tRNA ligase | NoduleIIp_LYS-tRNAs + NoduleIIp_ATP + NoduleIIp_LYS -> NoduleIIp_Charged-LYS-tRNAs + NoduleIIp_AMP + NoduleIIp_PPI | C | - | NoduleIIp_MtrunA17Chr4g0072161 or NoduleIIp_MtrunA17Chr2g0308881 or NoduleIIp_MtrunA17Chr4g0072181 or NoduleIIp_MtrunA17Chr2g0298001 or NoduleIIp_MtrunA17Chr8g0335841 or NoduleIIp_MtrunA17Chr2g0287501 | -
NoduleIIp_METHIONINE--TRNA-LIGASE-RXN_C: methionine—tRNA ligase | NoduleIIp_MET-tRNAs + NoduleIIp_ATP + NoduleIIp_MET -> NoduleIIp_Charged-MET-tRNAs + NoduleIIp_AMP + NoduleIIp_PPI | C | - | NoduleIIp_MtrunA17Chr1g0212481 or NoduleIIp_MtrunA17Chr4g0039621 or NoduleIIp_MtrunA17Chr3g0128701 | -
NoduleIIp_PHENYLALANINE--TRNA-LIGASE-RXN_C: phenylalanine—tRNA ligase | NoduleIIp_PHE-tRNAs + NoduleIIp_ATP + NoduleIIp_PHE -> NoduleIIp_Charged-PHE-tRNAs + NoduleIIp_AMP + NoduleIIp_PPI | C | - | NoduleIIp_MtrunA17Chr4g0034971 or NoduleIIp_MtrunA17Chr5g0434271 or NoduleIIp_MtrunA17Chr5g0434281 | -
NoduleIIp_PROLINE--TRNA-LIGASE-RXN_C: proline—tRNA ligase | NoduleIIp_PRO-tRNAs + NoduleIIp_ATP + NoduleIIp_PRO -> NoduleIIp_Charged-PRO-tRNAs + NoduleIIp_AMP + NoduleIIp_PPI | C | - | NoduleIIp_MtrunA17Chr7g0270811 or NoduleIIp_MtrunA17Chr3g0143331 or NoduleIIp_MtrunA17Chr3g0096421 or NoduleIIp_MtrunA17Chr3g0096431 or NoduleIIp_MtrunA17Chr3g0143341 or NoduleIIp_MtrunA17Chr1g0193431 | -
NoduleIIp_SERINE--TRNA-LIGASE-RXN_C: serine—tRNA ligase | NoduleIIp_SER-tRNAs + NoduleIIp_ATP + NoduleIIp_SER -> NoduleIIp_Charged-SER-tRNAs + NoduleIIp_AMP + NoduleIIp_PPI | C | - | NoduleIIp_MtrunA17Chr3g0132361 or NoduleIIp_MtrunA17Chr7g0225211 or NoduleIIp_MtrunA17Chr1g0191801 | -
NoduleIIp_THREONINE--TRNA-LIGASE-RXN_C: threonine—tRNA ligase | NoduleIIp_THR-tRNAs + NoduleIIp_ATP + NoduleIIp_THR -> NoduleIIp_Charged-THR-tRNAs + NoduleIIp_AMP + NoduleIIp_PPI | C | - | NoduleIIp_MtrunA17Chr5g0413861 or NoduleIIp_MtrunA17Chr3g0117181 | -
NoduleIIp_TRYPTOPHAN--TRNA-LIGASE-RXN_C: tryptophan—tRNA ligase | NoduleIIp_TRP-tRNAs + NoduleIIp_ATP + NoduleIIp_TRP -> NoduleIIp_Charged-TRP-tRNAs + NoduleIIp_AMP + NoduleIIp_PPI | C | - | NoduleIIp_MtrunA17Chr8g0335861 or NoduleIIp_MtrunA17Chr3g0140521 | -
NoduleIIp_TYROSINE--TRNA-LIGASE-RXN_C: tyrosine—tRNA ligase | NoduleIIp_TYR-tRNAs + NoduleIIp_ATP + NoduleIIp_TYR -> NoduleIIp_Charged-TYR-tRNAs + NoduleIIp_AMP + NoduleIIp_PPI | C | - | NoduleIIp_MtrunA17Chr1g0173201 or NoduleIIp_MtrunA17Chr1g0173211 or NoduleIIp_MtrunA17Chr3g0106951 or NoduleIIp_MtrunA17Chr1g0146441 or NoduleIIp_MtrunA17Chr1g0146451 or NoduleIIp_MtrunA17Chr1g0146461 | -
NoduleIIp_VALINE--TRNA-LIGASE-RXN_C: valine—tRNA ligase | NoduleIIp_VAL-tRNAs + NoduleIIp_ATP + NoduleIIp_VAL -> NoduleIIp_Charged-VAL-tRNAs + NoduleIIp_AMP + NoduleIIp_PPI | C | - | NoduleIIp_MtrunA17Chr6g0460871 or NoduleIIp_MtrunA17Chr1g0203871 | -
NoduleIZ_ALANINE--TRNA-LIGASE-RXN_C: alanine—tRNA ligase | NoduleIZ_ALA-tRNAs + NoduleIZ_ATP + NoduleIZ_L-ALPHA-ALANINE -> NoduleIZ_Charged-ALA-tRNAs + NoduleIZ_AMP + NoduleIZ_PPI | C | - | NoduleIZ_MtrunA17Chr4g0038031 or NoduleIZ_MtrunA17Chr3g0145961 or NoduleIZ_MtrunA17Chr4g0067311 or NoduleIZ_MtrunA17Chr4g0069041 or NoduleIZ_MtrunA17Chr4g0038011 | -
NoduleIZ_ARGININE--TRNA-LIGASE-RXN_C: arginine—tRNA ligase | NoduleIZ_ARG-tRNAs + NoduleIZ_ATP + NoduleIZ_ARG -> NoduleIZ_Charged-ARG-tRNAs + NoduleIZ_AMP + NoduleIZ_PPI | C | - | NoduleIZ_MtrunA17Chr1g0206941 or NoduleIZ_MtrunA17Chr5g0400791 or NoduleIZ_MtrunA17Chr3g0140571 | -
NoduleIZ_ASPARAGINE--TRNA-LIGASE-RXN_C: asparagine—tRNA ligase | NoduleIZ_ASN-tRNAs + NoduleIZ_ATP + NoduleIZ_ASN -> NoduleIZ_Charged-ASN-tRNAs + NoduleIZ_AMP + NoduleIZ_PPI | C | - | NoduleIZ_MtrunA17Chr7g0263951 or NoduleIZ_MtrunA17Chr8g0389541 | -
NoduleIZ_ASPARTATE--TRNA-LIGASE-RXN_C: aspartate—tRNA ligase | NoduleIZ_ASP-tRNAs + NoduleIZ_ATP + NoduleIZ_L-ASPARTATE -> NoduleIZ_Charged-ASP-tRNAs + NoduleIZ_AMP + NoduleIZ_PPI | C | - | NoduleIZ_MtrunA17Chr4g0025921 or NoduleIZ_MtrunA17Chr5g0410321 or NoduleIZ_MtrunA17Chr1g0211491 or NoduleIZ_MtrunA17Chr4R0176980 or NoduleIZ_MtrunA17Chr4g0025931 or NoduleIZ_MtrunA17Chr1g0150111 | -
NoduleIZ_CYSTEINE--TRNA-LIGASE-RXN_C: cysteine—tRNA ligase | NoduleIZ_CYS-tRNAs + NoduleIZ_ATP + NoduleIZ_CYS -> NoduleIZ_Charged-CYS-tRNAs + NoduleIZ_AMP + NoduleIZ_PPI | C | - | NoduleIZ_MtrunA17Chr6g0479561 or NoduleIZ_MtrunA17Chr6g0479571 or NoduleIZ_MtrunA17Chr1R0284400 or NoduleIZ_MtrunA17Chr1g0209571 | -
NoduleIZ_GLUTAMINE--TRNA-LIGASE-RXN_C: glutamine—tRNA ligase | NoduleIZ_GLN-tRNAs + NoduleIZ_ATP + NoduleIZ_GLN -> NoduleIZ_Charged-GLN-tRNAs + NoduleIZ_AMP + NoduleIZ_PPI | C | - | NoduleIZ_MtrunA17Chr1g0209631 | -
NoduleIZ_GLYCINE--TRNA-LIGASE-RXN_C: glycine—tRNA ligase | NoduleIZ_GLY-tRNAs + NoduleIZ_ATP + NoduleIZ_GLY -> NoduleIZ_Charged-GLY-tRNAs + NoduleIZ_AMP + NoduleIZ_PPI | C | - | NoduleIZ_MtrunA17Chr8g0335451 or NoduleIZ_MtrunA17Chr3g0078251 or NoduleIZ_MtrunA17Chr3g0078261 or NoduleIZ_MtrunA17Chr7g0214821 | -
NoduleIZ_HISTIDINE--TRNA-LIGASE-RXN_C: histidine—tRNA ligase | NoduleIZ_HIS-tRNAs + NoduleIZ_ATP + NoduleIZ_HIS -> NoduleIZ_Charged-HIS-tRNAs + NoduleIZ_AMP + NoduleIZ_PPI | C | - | NoduleIZ_MtrunA17Chr7g0264611 or NoduleIZ_MtrunA17Chr1g0177811 or NoduleIZ_MtrunA17Chr4g0033521 or NoduleIZ_MtrunA17Chr5g0443461 or NoduleIZ_MtrunA17Chr1g0177821 or NoduleIZ_MtrunA17Chr7g0218231 or NoduleIZ_MtrunA17Chr7g0218241 | -
NoduleIZ_ISOLEUCINE--TRNA-LIGASE-RXN_C: isoleucine—tRNA ligase | NoduleIZ_ILE-tRNAs + NoduleIZ_ATP + NoduleIZ_ILE -> NoduleIZ_Charged-ILE-tRNAs + NoduleIZ_AMP + NoduleIZ_PPI | C | - | NoduleIZ_MtrunA17Chr4g0039191 or NoduleIZ_MtrunA17Chr2g0295941 | -
NoduleIZ_LEUCINE--TRNA-LIGASE-RXN_C: leucine—tRNA ligase | NoduleIZ_LEU-tRNAs + NoduleIZ_ATP + NoduleIZ_LEU -> NoduleIZ_Charged-LEU-tRNAs + NoduleIZ_AMP + NoduleIZ_PPI | C | - | NoduleIZ_MtrunA17Chr4g0075251 or NoduleIZ_MtrunA17Chr3g0101981 or NoduleIZ_MtrunA17Chr7g0214721 | -
NoduleIZ_LYSINE--TRNA-LIGASE-RXN_C: lysine—tRNA ligase | NoduleIZ_LYS-tRNAs + NoduleIZ_ATP + NoduleIZ_LYS -> NoduleIZ_Charged-LYS-tRNAs + NoduleIZ_AMP + NoduleIZ_PPI | C | - | NoduleIZ_MtrunA17Chr4g0072161 or NoduleIZ_MtrunA17Chr2g0308881 or NoduleIZ_MtrunA17Chr4g0072181 or NoduleIZ_MtrunA17Chr2g0298001 or NoduleIZ_MtrunA17Chr8g0335841 or NoduleIZ_MtrunA17Chr2g0287501 | -
NoduleIZ_METHIONINE--TRNA-LIGASE-RXN_C: methionine—tRNA ligase | NoduleIZ_MET-tRNAs + NoduleIZ_ATP + NoduleIZ_MET -> NoduleIZ_Charged-MET-tRNAs + NoduleIZ_AMP + NoduleIZ_PPI | C | - | NoduleIZ_MtrunA17Chr1g0212481 or NoduleIZ_MtrunA17Chr4g0039621 or NoduleIZ_MtrunA17Chr3g0128701 | -
NoduleIZ_PHENYLALANINE--TRNA-LIGASE-RXN_C: phenylalanine—tRNA ligase | NoduleIZ_PHE-tRNAs + NoduleIZ_ATP + NoduleIZ_PHE -> NoduleIZ_Charged-PHE-tRNAs + NoduleIZ_AMP + NoduleIZ_PPI | C | - | NoduleIZ_MtrunA17Chr4g0034971 or NoduleIZ_MtrunA17Chr5g0434271 or NoduleIZ_MtrunA17Chr5g0434281 | -
NoduleIZ_PROLINE--TRNA-LIGASE-RXN_C: proline—tRNA ligase | NoduleIZ_PRO-tRNAs + NoduleIZ_ATP + NoduleIZ_PRO -> NoduleIZ_Charged-PRO-tRNAs + NoduleIZ_AMP + NoduleIZ_PPI | C | - | NoduleIZ_MtrunA17Chr7g0270811 or NoduleIZ_MtrunA17Chr3g0143331 or NoduleIZ_MtrunA17Chr3g0096421 or NoduleIZ_MtrunA17Chr3g0096431 or NoduleIZ_MtrunA17Chr3g0143341 or NoduleIZ_MtrunA17Chr1g0193431 | -
NoduleIZ_SERINE--TRNA-LIGASE-RXN_C: serine—tRNA ligase | NoduleIZ_SER-tRNAs + NoduleIZ_ATP + NoduleIZ_SER -> NoduleIZ_Charged-SER-tRNAs + NoduleIZ_AMP + NoduleIZ_PPI | C | - | NoduleIZ_MtrunA17Chr3g0132361 or NoduleIZ_MtrunA17Chr7g0225211 or NoduleIZ_MtrunA17Chr1g0191801 | -
NoduleIZ_THREONINE--TRNA-LIGASE-RXN_C: threonine—tRNA ligase | NoduleIZ_THR-tRNAs + NoduleIZ_ATP + NoduleIZ_THR -> NoduleIZ_Charged-THR-tRNAs + NoduleIZ_AMP + NoduleIZ_PPI | C | - | NoduleIZ_MtrunA17Chr5g0413861 or NoduleIZ_MtrunA17Chr3g0117181 | -
NoduleIZ_TRYPTOPHAN--TRNA-LIGASE-RXN_C: tryptophan—tRNA ligase | NoduleIZ_TRP-tRNAs + NoduleIZ_ATP + NoduleIZ_TRP -> NoduleIZ_Charged-TRP-tRNAs + NoduleIZ_AMP + NoduleIZ_PPI | C | - | NoduleIZ_MtrunA17Chr8g0335861 or NoduleIZ_MtrunA17Chr3g0140521 | -
NoduleIZ_TYROSINE--TRNA-LIGASE-RXN_C: tyrosine—tRNA ligase | NoduleIZ_TYR-tRNAs + NoduleIZ_ATP + NoduleIZ_TYR -> NoduleIZ_Charged-TYR-tRNAs + NoduleIZ_AMP + NoduleIZ_PPI | C | - | NoduleIZ_MtrunA17Chr1g0173201 or NoduleIZ_MtrunA17Chr1g0173211 or NoduleIZ_MtrunA17Chr3g0106951 or NoduleIZ_MtrunA17Chr1g0146441 or NoduleIZ_MtrunA17Chr1g0146451 or NoduleIZ_MtrunA17Chr1g0146461 | -
NoduleIZ_VALINE--TRNA-LIGASE-RXN_C: valine—tRNA ligase | NoduleIZ_VAL-tRNAs + NoduleIZ_ATP + NoduleIZ_VAL -> NoduleIZ_Charged-VAL-tRNAs + NoduleIZ_AMP + NoduleIZ_PPI | C | - | NoduleIZ_MtrunA17Chr6g0460871 or NoduleIZ_MtrunA17Chr1g0203871 | -
NoduleIII_ALANINE--TRNA-LIGASE-RXN_C: alanine—tRNA ligase | NoduleIII_ALA-tRNAs + NoduleIII_ATP + NoduleIII_L-ALPHA-ALANINE -> NoduleIII_Charged-ALA-tRNAs + NoduleIII_AMP + NoduleIII_PPI | C | - | NoduleIII_MtrunA17Chr4g0038031 or NoduleIII_MtrunA17Chr3g0145961 or NoduleIII_MtrunA17Chr4g0067311 or NoduleIII_MtrunA17Chr4g0069041 or NoduleIII_MtrunA17Chr4g0038011 | -
NoduleIII_ARGININE--TRNA-LIGASE-RXN_C: arginine—tRNA ligase | NoduleIII_ARG-tRNAs + NoduleIII_ATP + NoduleIII_ARG -> NoduleIII_Charged-ARG-tRNAs + NoduleIII_AMP + NoduleIII_PPI | C | - | NoduleIII_MtrunA17Chr1g0206941 or NoduleIII_MtrunA17Chr5g0400791 or NoduleIII_MtrunA17Chr3g0140571 | -
NoduleIII_ASPARAGINE--TRNA-LIGASE-RXN_C: asparagine—tRNA ligase | NoduleIII_ASN-tRNAs + NoduleIII_ATP + NoduleIII_ASN -> NoduleIII_Charged-ASN-tRNAs + NoduleIII_AMP + NoduleIII_PPI | C | - | NoduleIII_MtrunA17Chr7g0263951 or NoduleIII_MtrunA17Chr8g0389541 | -
NoduleIII_ASPARTATE--TRNA-LIGASE-RXN_C: aspartate—tRNA ligase | NoduleIII_ASP-tRNAs + NoduleIII_ATP + NoduleIII_L-ASPARTATE -> NoduleIII_Charged-ASP-tRNAs + NoduleIII_AMP + NoduleIII_PPI | C | - | NoduleIII_MtrunA17Chr4g0025921 or NoduleIII_MtrunA17Chr5g0410321 or NoduleIII_MtrunA17Chr1g0211491 or NoduleIII_MtrunA17Chr4R0176980 or NoduleIII_MtrunA17Chr4g0025931 or NoduleIII_MtrunA17Chr1g0150111 | -
NoduleIII_CYSTEINE--TRNA-LIGASE-RXN_C: cysteine—tRNA ligase | NoduleIII_CYS-tRNAs + NoduleIII_ATP + NoduleIII_CYS -> NoduleIII_Charged-CYS-tRNAs + NoduleIII_AMP + NoduleIII_PPI | C | - | NoduleIII_MtrunA17Chr6g0479561 or NoduleIII_MtrunA17Chr6g0479571 or NoduleIII_MtrunA17Chr1R0284400 or NoduleIII_MtrunA17Chr1g0209571 | -
NoduleIII_GLUTAMINE--TRNA-LIGASE-RXN_C: glutamine—tRNA ligase | NoduleIII_GLN-tRNAs + NoduleIII_ATP + NoduleIII_GLN -> NoduleIII_Charged-GLN-tRNAs + NoduleIII_AMP + NoduleIII_PPI | C | - | NoduleIII_MtrunA17Chr1g0209631 | -
NoduleIII_GLYCINE--TRNA-LIGASE-RXN_C: glycine—tRNA ligase | NoduleIII_GLY-tRNAs + NoduleIII_ATP + NoduleIII_GLY -> NoduleIII_Charged-GLY-tRNAs + NoduleIII_AMP + NoduleIII_PPI | C | - | NoduleIII_MtrunA17Chr8g0335451 or NoduleIII_MtrunA17Chr3g0078251 or NoduleIII_MtrunA17Chr3g0078261 or NoduleIII_MtrunA17Chr7g0214821 | -
NoduleIII_HISTIDINE--TRNA-LIGASE-RXN_C: histidine—tRNA ligase | NoduleIII_HIS-tRNAs + NoduleIII_ATP + NoduleIII_HIS -> NoduleIII_Charged-HIS-tRNAs + NoduleIII_AMP + NoduleIII_PPI | C | - | NoduleIII_MtrunA17Chr7g0264611 or NoduleIII_MtrunA17Chr1g0177811 or NoduleIII_MtrunA17Chr4g0033521 or NoduleIII_MtrunA17Chr5g0443461 or NoduleIII_MtrunA17Chr1g0177821 or NoduleIII_MtrunA17Chr7g0218231 or NoduleIII_MtrunA17Chr7g0218241 | -
NoduleIII_ISOLEUCINE--TRNA-LIGASE-RXN_C: isoleucine—tRNA ligase | NoduleIII_ILE-tRNAs + NoduleIII_ATP + NoduleIII_ILE -> NoduleIII_Charged-ILE-tRNAs + NoduleIII_AMP + NoduleIII_PPI | C | - | NoduleIII_MtrunA17Chr4g0039191 or NoduleIII_MtrunA17Chr2g0295941 | -
NoduleIII_LEUCINE--TRNA-LIGASE-RXN_C: leucine—tRNA ligase | NoduleIII_LEU-tRNAs + NoduleIII_ATP + NoduleIII_LEU -> NoduleIII_Charged-LEU-tRNAs + NoduleIII_AMP + NoduleIII_PPI | C | - | NoduleIII_MtrunA17Chr4g0075251 or NoduleIII_MtrunA17Chr3g0101981 or NoduleIII_MtrunA17Chr7g0214721 | -
NoduleIII_LYSINE--TRNA-LIGASE-RXN_C: lysine—tRNA ligase | NoduleIII_LYS-tRNAs + NoduleIII_ATP + NoduleIII_LYS -> NoduleIII_Charged-LYS-tRNAs + NoduleIII_AMP + NoduleIII_PPI | C | - | NoduleIII_MtrunA17Chr4g0072161 or NoduleIII_MtrunA17Chr2g0308881 or NoduleIII_MtrunA17Chr4g0072181 or NoduleIII_MtrunA17Chr2g0298001 or NoduleIII_MtrunA17Chr8g0335841 or NoduleIII_MtrunA17Chr2g0287501 | -
NoduleIII_METHIONINE--TRNA-LIGASE-RXN_C: methionine—tRNA ligase | NoduleIII_MET-tRNAs + NoduleIII_ATP + NoduleIII_MET -> NoduleIII_Charged-MET-tRNAs + NoduleIII_AMP + NoduleIII_PPI | C | - | NoduleIII_MtrunA17Chr1g0212481 or NoduleIII_MtrunA17Chr4g0039621 or NoduleIII_MtrunA17Chr3g0128701 | -
NoduleIII_PHENYLALANINE--TRNA-LIGASE-RXN_C: phenylalanine—tRNA ligase | NoduleIII_PHE-tRNAs + NoduleIII_ATP + NoduleIII_PHE -> NoduleIII_Charged-PHE-tRNAs + NoduleIII_AMP + NoduleIII_PPI | C | - | NoduleIII_MtrunA17Chr4g0034971 or NoduleIII_MtrunA17Chr5g0434271 or NoduleIII_MtrunA17Chr5g0434281 | -
NoduleIII_PROLINE--TRNA-LIGASE-RXN_C: proline—tRNA ligase | NoduleIII_PRO-tRNAs + NoduleIII_ATP + NoduleIII_PRO -> NoduleIII_Charged-PRO-tRNAs + NoduleIII_AMP + NoduleIII_PPI | C | - | NoduleIII_MtrunA17Chr7g0270811 or NoduleIII_MtrunA17Chr3g0143331 or NoduleIII_MtrunA17Chr3g0096421 or NoduleIII_MtrunA17Chr3g0096431 or NoduleIII_MtrunA17Chr3g0143341 or NoduleIII_MtrunA17Chr1g0193431 | -
NoduleIII_SERINE--TRNA-LIGASE-RXN_C: serine—tRNA ligase | NoduleIII_SER-tRNAs + NoduleIII_ATP + NoduleIII_SER -> NoduleIII_Charged-SER-tRNAs + NoduleIII_AMP + NoduleIII_PPI | C | - | NoduleIII_MtrunA17Chr3g0132361 or NoduleIII_MtrunA17Chr7g0225211 or NoduleIII_MtrunA17Chr1g0191801 | -
NoduleIII_THREONINE--TRNA-LIGASE-RXN_C: threonine—tRNA ligase | NoduleIII_THR-tRNAs + NoduleIII_ATP + NoduleIII_THR -> NoduleIII_Charged-THR-tRNAs + NoduleIII_AMP + NoduleIII_PPI | C | - | NoduleIII_MtrunA17Chr5g0413861 or NoduleIII_MtrunA17Chr3g0117181 | -
NoduleIII_TRYPTOPHAN--TRNA-LIGASE-RXN_C: tryptophan—tRNA ligase | NoduleIII_TRP-tRNAs + NoduleIII_ATP + NoduleIII_TRP -> NoduleIII_Charged-TRP-tRNAs + NoduleIII_AMP + NoduleIII_PPI | C | - | NoduleIII_MtrunA17Chr8g0335861 or NoduleIII_MtrunA17Chr3g0140521 | -
NoduleIII_TYROSINE--TRNA-LIGASE-RXN_C: tyrosine—tRNA ligase | NoduleIII_TYR-tRNAs + NoduleIII_ATP + NoduleIII_TYR -> NoduleIII_Charged-TYR-tRNAs + NoduleIII_AMP + NoduleIII_PPI | C | - | NoduleIII_MtrunA17Chr1g0173201 or NoduleIII_MtrunA17Chr1g0173211 or NoduleIII_MtrunA17Chr3g0106951 or NoduleIII_MtrunA17Chr1g0146441 or NoduleIII_MtrunA17Chr1g0146451 or NoduleIII_MtrunA17Chr1g0146461 | -
NoduleIII_VALINE--TRNA-LIGASE-RXN_C: valine—tRNA ligase | NoduleIII_VAL-tRNAs + NoduleIII_ATP + NoduleIII_VAL -> NoduleIII_Charged-VAL-tRNAs + NoduleIII_AMP + NoduleIII_PPI | C | - | NoduleIII_MtrunA17Chr6g0460871 or NoduleIII_MtrunA17Chr1g0203871 | -